Citrate cycle (TCA cycle) - Campylobacter jejuni subsp. jejuni 00-2426
KEGG pathway cjej00020
Organism: Campylobacter jejuni subsp. jejuni 00-2426 (Prokaryotes > Bacteria > Campylobacterota > Campylobacter)
Projected from a reference pathway through KEGG orthologs, so not all of it need apply to this organism.
Class: Metabolism > Carbohydrate metabolism

The citrate cycle (TCA cycle, Krebs cycle) is an important aerobic pathway for the final steps of the oxidation of carbohydrates and fatty acids. The cycle starts with acetyl-CoA, the activated form of acetate, derived from glycolysis and pyruvate oxidation for carbohydrates and from beta oxidation of fatty acids. The two-carbon acetyl group in acetyl-CoA is transferred to the four-carbon compound of oxaloacetate to form the six-carbon compound of citrate. In a series of reactions two carbons in citrate are oxidized to CO2 and the reaction pathway supplies NADH for use in the oxidative phosphorylation and other metabolic processes. The pathway also supplies important precursor metabolites including 2-oxoglutarate. At the end of the cycle the remaining four-carbon part is transformed back to oxaloacetate. According to the genome sequence data, many organisms seem to lack genes for the full cycle, but contain genes for specific segments.

Citrate cycle, first carbon oxidation, oxaloacetate => 2-oxoglutarate (module M00010, complete in this genome)
Step 1: Oxaloacetate + Acetyl-CoA <=> Citrate. Citrate + CoA <=> Acetyl-CoA + H2O + Oxaloacetate (R00351, EC 2.3.3.1). Catalysed by citrate synthase: N564_01675.
Step 2: Citrate <=> Isocitrate. Citrate <=> cis-Aconitate + H2O (R01325, EC 4.2.1.3). Catalysed by aconitate hydratase 2 / 2-methylisocitrate dehydratase: N564_00811. Then: Isocitrate <=> cis-Aconitate + H2O (R01900, EC 4.2.1.3). Catalysed by aconitate hydratase 2 / 2-methylisocitrate dehydratase: N564_00811. Alternatively: Citrate <=> Isocitrate (R01324, EC 4.2.1.3). Catalysed by aconitate hydratase 2 / 2-methylisocitrate dehydratase: N564_00811.
Step 3: Isocitrate => 2-Oxoglutarate. Isocitrate + NADP+ <=> Oxalosuccinate + NADPH + H+ (R01899, EC 1.1.1.42). Catalysed by isocitrate dehydrogenase: N564_00517. Then: Oxalosuccinate <=> 2-Oxoglutarate + CO2 (R00268, EC 1.1.1.42). Catalysed by isocitrate dehydrogenase: N564_00517. Alternatively: Isocitrate + NADP+ <=> 2-Oxoglutarate + CO2 + NADPH + H+ (R00267, EC 1.1.1.42). Catalysed by isocitrate dehydrogenase: N564_00517.

Citrate cycle (TCA cycle, Krebs cycle) (module M00009, partly present)
Step 1: Acetyl-CoA + Oxaloacetate <=> Citrate. Reaction R00351 (N564_01675), as in step 1 of module M00010.
Step 2: Citrate <=> Isocitrate. Reaction R01325 (N564_00811), as in step 2 of module M00010. Then: Reaction R01900 (N564_00811), as in step 2 of module M00010. Alternatively: Reaction R01324 (N564_00811), as in step 2 of module M00010.
Step 3: Isocitrate => 2-Oxoglutarate. Reaction R01899 (N564_00517), as in step 3 of module M00010. Then: Reaction R00268 (N564_00517), as in step 3 of module M00010. Alternatively: Reaction R00267 (N564_00517), as in step 3 of module M00010.
Step 4: 2-Oxoglutarate + Enzyme N6-(lipoyl)lysine => [Dihydrolipoyllysine-residue succinyltransferase] S-succinyldihydrolipoyllysine. Reaction R00621 then R03316 or R01700. No gene is listed for this step.
Step 5: [Dihydrolipoyllysine-residue succinyltransferase] S-succinyldihydrolipoyllysine <=> Succinyl-CoA + Enzyme N6-(dihydrolipoyl)lysine. Reaction R02570. No gene is listed for this step.
Step 6: Enzyme N6-(dihydrolipoyl)lysine <=> Enzyme N6-(lipoyl)lysine. Reaction R07618. No gene is listed for this step.
  Alternative to steps 4-5: 2-Oxoglutarate <=> Succinyl-CoA. 2 Reduced ferredoxin + Succinyl-CoA + CO2 + 2 H+ <=> 2 Oxidized ferredoxin + 2-Oxoglutarate + CoA (R01197, EC 1.2.7.11, 1.2.7.3). Catalysed by 2-oxoglutarate/2-oxoacid ferredoxin oxidoreductase subunit alpha: N564_00522; 2-oxoglutarate/2-oxoacid ferredoxin oxidoreductase subunit beta: N564_00523; 2-oxoglutarate ferredoxin oxidoreductase subunit delta: oorD (N564_00521); 2-oxoglutarate ferredoxin oxidoreductase subunit gamma: oorC (N564_00524).
Step 7: Succinyl-CoA <=> Succinate. ATP + Succinate + CoA <=> ADP + Orthophosphate + Succinyl-CoA (R00405, EC 6.2.1.5). Catalysed by succinyl-CoA synthetase alpha subunit: N564_00520; succinyl-CoA synthetase beta subunit: sucC (N564_00519).
Step 8: Succinate <=> Fumarate. Quinone + Succinate <=> Hydroquinone + Fumarate (R02164, EC 1.3.5.1). Catalysed by succinate dehydrogenase flavoprotein subunit: N564_00392; succinate dehydrogenase iron-sulfur subunit: N564_00419; succinate dehydrogenase cytochrome b subunit: N564_00420; succinate dehydrogenase iron-sulfur subunit: frdB (N564_00393); succinate dehydrogenase subunit C: N564_00391.
Step 9: Fumarate <=> (S)-Malate. (S)-Malate <=> Fumarate + H2O (R01082, EC 4.2.1.2). Catalysed by fumarate hydratase, class II: fumC (N564_01360).
Step 10: (S)-Malate => Oxaloacetate. (S)-Malate + NAD+ <=> Oxaloacetate + NADH + H+ (R00342, EC 1.1.1.37). Catalysed by malate dehydrogenase: N564_00518. Alternatively: (S)-Malate + Quinone <=> Oxaloacetate + Hydroquinone (R00361, EC 1.1.5.4). Catalysed by malate dehydrogenase (quinone): N564_00376.

Further reactions
  Pyruvate <=> Acetyl-CoA. 2 Reduced ferredoxin + Acetyl-CoA + CO2 + 2 H+ <=> 2 Oxidized ferredoxin + Pyruvate + CoA (R01196, EC 1.2.7.1, 1.2.7.11). Catalysed by 2-oxoglutarate/2-oxoacid ferredoxin oxidoreductase subunit alpha: N564_00522; 2-oxoglutarate/2-oxoacid ferredoxin oxidoreductase subunit beta: N564_00523; pyruvate-ferredoxin/flavodoxin oxidoreductase: N564_01468.
  Oxaloacetate => Phosphoenolpyruvate. ATP + Oxaloacetate <=> ADP + Phosphoenolpyruvate + CO2 (R00341, EC 4.1.1.49). Catalysed by phosphoenolpyruvate carboxykinase (ATP): N564_00899.
  Pyruvate => Oxaloacetate. ATP + Pyruvate + HCO3- <=> ADP + Orthophosphate + Oxaloacetate (R00344, EC 6.4.1.1). Catalysed by pyruvate carboxylase subunit A: N564_01004; pyruvate carboxylase subunit B: N564_00900.

Modules complete in this genome
  Citrate cycle, first carbon oxidation, oxaloacetate => 2-oxoglutarate (M00010)
  Gluconeogenesis, oxaloacetate => fructose-6P (M00003)
  Pyruvate oxidation, pyruvate => acetyl-CoA (M00307)
